folate transformations I in an organism or community that the file does not name
Subsystem of R_gnavus (DriesClose/Validation-PaRMMoSaHN), a genome-scale metabolic model of an organism or community that the file does not name. It holds 10 reactions and 4 genes.

- NADP + 5-10-Methylenetetrahydrofolate ⇌ NADPH + 5-10-Methenyltetrahydrofolate in the cytosol. 5,10-methylenetetrahydrofolate:NADP+ oxidoreductase (EC 1.5.1.5), encoded by BPNJPA_09025.
- H2O + 5-10-Methenyltetrahydrofolate ⇌ H+ + 10-Formyltetrahydrofolate in the cytosol. 5,10-Methenyltetrahydrofolate 5-hydrolase(decyclizing) (EC 3.5.4.9), encoded by BPNJPA_09025.
- H2O + 10-Formyltetrahydrofolate → H+ + Formate + Tetrahydrofolate in the cytosol. 10-Formyltetrahydrofolate amidohydrolase (EC 3.5.1.10), no gene assigned.
- ATP + Formate + Tetrahydrofolate → Phosphate + ADP + 10-Formyltetrahydrofolate in the cytosol. Formate:tetrahydrofolate ligase (ADP-forming) (EC 6.3.4.3), encoded by BPNJPA_09030.
- H2O + Glycine + 5-10-Methylenetetrahydrofolate ⇌ L-Serine + Tetrahydrofolate in the cytosol. 5,10-Methylenetetrahydrofolate:glycine hydroxymethyltransferase (EC 2.1.2.1), encoded by BPNJPA_09580.
- L-Serine + H4MPT → H2O + Glycine + 5,10-Methylenetetrahydromethanopterin in the cytosol. 5,10-methylenetetrahydromethanopterin:glycine hydroxymethyltransferase (EC 2.1.2.1), encoded by BPNJPA_09580.
- ATP + 5-Formyltetrahydrofolate → Phosphate + ADP + 5-10-Methenyltetrahydrofolate in the cytosol. 5-Formyltetrahydrofolate cyclo-ligase (ADP-forming) (EC 6.3.3.2), no gene assigned.
- 2 H+ + 5-10-Methylenetetrahydrofolate + 2 Reducedferredoxin → 5-Methyltetrahydrofolate + 2 Oxidizedferredoxin in the cytosol. 5-methyltetrahydrofolate:ferredoxin oxidoreductase (EC 1.5.7.1), no gene assigned.
- Homocysteine + 5-Methyltetrahydrofolate → L-Methionine + Tetrahydrofolate in the cytosol. 5-Methyltetrahydrofolate:L-homocysteine S-methyltransferase (EC 2.1.1.13), encoded by BPNJPA_06765.
- 5-Methyltetrahydropteroyltri-L-glutamate + Selenohomocysteine ⇌ Tetrahydropteroyltri-L-glutamate + Selenomethionine in the cytosol. 5-methyltetrahydropteroyltri-L-glutamate:L-selenohomocysteine Se-methyltransferase (EC 2.1.1.13), encoded by BPNJPA_06765.

Genes: BPNJPA_09030, BPNJPA_09580, BPNJPA_06765, BPNJPA_09025